One subsystem of Lactobacillus fermentum CECT 5716 (Tjmoutinho/Lactobacillus), a genome-scale metabolic model of Limosilactobacillus fermentum CECT 5716: 9 reactions and 15 genes.
The model file names no subsystems; reactions are grouped by the subsystem or pathway that their identifiers have in BiGG, VMH, KEGG or MetaCyc, so a group may be only a fragment of its pathway.

reaction | equation | compartment | EC | gene rule | PMID
ATP:(R)-mevalonate 5-phosphotransferase | ATP + Mevalonic acid <=> ADP + H+ + 5-phosphomevalonate | cytosol | 2.7.1.36 | (712938_._3_._peg_._1459 or 712938_._3_._peg_._1460) or 712938_._3_._peg_._2111 | -
ATP:(R)-5-phosphomevalonate phosphotransferase | ATP + H+ + 5-phosphomevalonate <=> ADP + 5-diphosphomevalonate | cytosol | 2.7.4.2 | 712938_._3_._peg_._1463 or 712938_._3_._peg_._1464 | -
ATP:(R)-5-diphosphomevalonate carboxy-lyase (adding ATP; isopentenyl-diphosphate-forming) | ATP + 5-diphosphomevalonate => ADP + Phosphate + CO2 + Isopentenyldiphosphate | cytosol | 4.1.1.33 | 712938_._3_._peg_._1461 or 712938_._3_._peg_._1462 | -
Isopentenyl-diphosphate delta3-delta2-isomerase | Isopentenyldiphosphate <=> DMAPP | cytosol | 5.3.3.2 | 712938_._3_._peg_._1465 or 712938_._3_._peg_._1466 or 712938_._3_._peg_._1467 | -
Dimethylallyl-diphosphate:isopentenyl-diphosphate | Isopentenyldiphosphate + DMAPP => PPi + H+ + Geranyldiphosphate | cytosol | 2.5.1.1 | 712938_._3_._peg_._1554 | -
Geranyl-diphosphate:isopentenyl-diphosphate geranyltrans-transferase | Isopentenyldiphosphate + Geranyldiphosphate => PPi + H+ + Farnesyldiphosphate | cytosol | 2.5.1.10 | 712938_._3_._peg_._1554 or 712938_._3_._peg_._1554 | -
Undecaprenyl diphosphate synthase | 8 Isopentenyldiphosphate + Farnesyldiphosphate <=> 8 PPi + 8 H+ + Bactoprenyl diphosphate | cytosol | 2.5.1.31 | 712938_._3_._peg_._801 | -
(2E,6E)-farnesyl-diphosphate:isopentenyl-diphosphate farnesyltranstransferase (adding 3 isopentenyl units) | 3 Isopentenyldiphosphate + Farnesyldiphosphate => 3 PPi + 3 H+ + all-trans-Hexaprenyl diphosphate | cytosol | 2.5.1.83 | - | -
(R)-Mevalonate:NAD+ oxidoreductase (CoA-acetylating) | 2 NAD + CoA + Mevalonic acid <=> 2 NADH + 2 H+ + HMG-CoA | cytosol | 1.1.1.88 | 712938_._3_._peg_._117 or 712938_._3_._peg_._118 or 712938_._3_._peg_._119 | -

Subsystem: Terpenoid backbone biosynthesis